Citrate cycle (TCA cycle) in Yarrowia lipolytica CLIB122
Subsystem of blankName (SysBioChalmers/Yarrowia_Multifactor), a genome-scale metabolic model of Yarrowia lipolytica CLIB122. It holds 27 reactions and 22 genes.

1. citrate to cis-aconitate(3-), cytoplasmic
   citrate + 1.03539 prot_Q6C9P6 → H2O + cis-aconitate  (cytoplasm)
   Genes: YALI0D09361g Closed in the default model.

2. spontaneous cis-aconitate(3-) to trans-aconitate
   cis-aconitate → trans-aconitate  (cytoplasm)

3. spontaneous cis-aconitate(3-) to trans-aconitate (reversible)
   trans-aconitate → cis-aconitate  (cytoplasm)

4. isocitrate dehydrogenase (NADP)
   NADP(+) + isocitrate + 0.178877 prot_Q6C2Y4 → NADPH + 2-oxoglutarate + CO2  (cytoplasm)
   Genes: YALI0F04095g Closed in the default model.

5. isocitrate dehydrogenase (NADP+), peroxisomal
   isocitrate [peroxisome] + NADP(+) [peroxisome] + 0.178877 prot_Q6C2Y4 [cytoplasm] → 2-oxoglutarate [peroxisome] + CO2 [peroxisome] + NADPH [peroxisome]
   Genes: YALI0F04095g Closed in the default model.

6. pyruvate carboxylase
   ATP + bicarbonate + pyruvate + 0.60369 prot_Q6CAV2 → H+_p+1 + ADP + oxaloacetate + phosphate  (cytoplasm)
   Genes: YALI0C24101g

7. pyruvate dehydrogenase
   NAD [mitochondrion] + pyruvate [mitochondrion] + CoA [mitochondrion] + 0.0248965 prot_Q6C0Y7 [cytoplasm] + 0.0205721 prot_Q6C4G4 [cytoplasm] + 0.0261443 prot_Q6C812 [cytoplasm] + 0.0303406 prot_Q6C8C6 [cytoplasm] + 0.0250149 prot_Q6CF67 [cytoplasm] → H+_p+1 [mitochondrion] + NADH [mitochondrion] + CO2 [mitochondrion] + acetyl-CoA [mitochondrion]
   Genes: YALI0E27005g and YALI0F20702g and YALI0D20768g and YALI0B09845g and YALI0D23683g

8. oxoglutarate dehydrogenase (lipoamide)
   2-oxoglutarate [mitochondrion] + H+_p+1 [mitochondrion] + lipoamide [mitochondrion] + 0.169842 prot_Q6C3M8 [cytoplasm] + 0.0729137 prot_Q6C5L8 [cytoplasm] + 0.0792772 prot_Q6C8C6 [cytoplasm] → CO2 [mitochondrion] + S(8)-succinyldihydrolipoamide [mitochondrion]
   Genes: YALI0E33517g and YALI0E16929g and YALI0D20768g

9. oxoglutarate dehydrogenase (dihydrolipoamide S-succinyltransferase)
   CoA [mitochondrion] + S(8)-succinyldihydrolipoamide [mitochondrion] + 0.169842 prot_Q6C3M8 [cytoplasm] + 0.0729137 prot_Q6C5L8 [cytoplasm] + 0.0792772 prot_Q6C8C6 [cytoplasm] → succinyl-CoA [mitochondrion] + dihydrolipoamide [mitochondrion]
   Genes: YALI0E33517g and YALI0E16929g and YALI0D20768g

10. succinate-CoA ligase (ADP-forming)
   succinyl-CoA [mitochondrion] + ADP [mitochondrion] + phosphate [mitochondrion] + 0.0474848 prot_Q6C4S9 [cytoplasm] + 0.0649876 prot_Q6CA97 [cytoplasm] → ATP [mitochondrion] + CoA [mitochondrion] + succinate [mitochondrion]
   Genes: YALI0D04741g and YALI0E24013g

11. succinate dehydrogenase (ubiquinone-6)
   ubiquinone-6 [mitochondrion] + succinate [mitochondrion] + 0.00592946 prot_Q6C450 [cytoplasm] + 0.00977405 prot_Q6C823 [cytoplasm] + 0.022232 prot_Q6C9G6 [cytoplasm] + 0.00570536 prot_Q6CGZ0 [cytoplasm] → ubiquinol-6 [mitochondrion] + fumarate [mitochondrion]
   Genes: YALI0A14784g and YALI0D11374g and YALI0E29667g and YALI0D23397g

12. succinate dehydrogenase (ubiquinone-6) (reversible)
   ubiquinol-6 [mitochondrion] + fumarate [mitochondrion] + 0.0015207 prot_Q6C450 [cytoplasm] + 0.0025067 prot_Q6C823 [cytoplasm] + 0.00570171 prot_Q6C9G6 [cytoplasm] + 0.00146322 prot_Q6CGZ0 [cytoplasm] → ubiquinone-6 [mitochondrion] + succinate [mitochondrion]
   Genes: YALI0A14784g and YALI0D11374g and YALI0E29667g and YALI0D23397g

13. succinate-CoA ligase (ADP-forming) (reversible)
   ATP [mitochondrion] + CoA [mitochondrion] + succinate [mitochondrion] + 0.134618 prot_Q6C4S9 [cytoplasm] + 0.184238 prot_Q6CA97 [cytoplasm] → succinyl-CoA [mitochondrion] + ADP [mitochondrion] + phosphate [mitochondrion]
   Genes: YALI0D04741g and YALI0E24013g

14. fumarase
   H2O [mitochondrion] + fumarate [mitochondrion] + 0.0127838 prot_Q6CCT2 [cytoplasm] → (S)-malate [mitochondrion]
   Genes: YALI0C06776g

15. fumarase (reversible)
   (S)-malate [mitochondrion] + 0.0319595 prot_Q6CCT2 [cytoplasm] → H2O [mitochondrion] + fumarate [mitochondrion]
   Genes: YALI0C06776g

16. ATP-citrate lyase
   ATP + citrate + CoA + 0.338139 prot_Q6C3H5 + 0.25611 prot_Q6C7Y1 → ADP + oxaloacetate + phosphate + acetyl-CoA  (cytoplasm)
   Genes: YALI0E34793g and YALI0D24431g

17. spontaneous cis-aconitate(3-) to trans-aconitate
   cis-aconitate → trans-aconitate  (mitochondrion)

18. spontaneous cis-aconitate(3-) to trans-aconitate (reversible)
   trans-aconitate → cis-aconitate  (mitochondrion)

19. citrate to cis-aconitate(3-) (reversible)
   H2O [mitochondrion] + cis-aconitate [mitochondrion] + 0.0763747 prot_Q6C9P6 [cytoplasm] → citrate [mitochondrion]
   Genes: YALI0D09361g

20. citrate to cis-aconitate(3-)
   citrate [mitochondrion] + 1.03539 prot_Q6C9P6 [cytoplasm] → H2O [mitochondrion] + cis-aconitate [mitochondrion]
   Genes: YALI0D09361g

21. citrate to cis-aconitate(3-) (reversible)
   H2O [mitochondrion] + cis-aconitate [mitochondrion] + 0.0488509 prot_Q6C5V2 [cytoplasm] → citrate [mitochondrion]
   Genes: YALI0E14949g

22. citrate to cis-aconitate(3-)
   citrate [mitochondrion] + 0.683783 prot_Q6C5V2 [cytoplasm] → H2O [mitochondrion] + cis-aconitate [mitochondrion]
   Genes: YALI0E14949g

23. isocitrate dehydrogenase
   NADP(+) [mitochondrion] + isocitrate [mitochondrion] + 0.178877 prot_Q6C2Y4 [cytoplasm] → NADPH [mitochondrion] + 2-oxoglutarate [mitochondrion] + CO2 [mitochondrion]
   Genes: YALI0F04095g

24. isocitrate dehydrogenase (reversible)
   NADPH [mitochondrion] + 2-oxoglutarate [mitochondrion] + CO2 [mitochondrion] + 0.178877 prot_Q6C2Y4 [cytoplasm] → NADP(+) [mitochondrion] + isocitrate [mitochondrion]
   Genes: YALI0F04095g

25. isocitrate dehydrogenase (NAD+)
   NAD [mitochondrion] + isocitrate [mitochondrion] + 0.285898 prot_Q6C6Z1 [cytoplasm] + 0.286694 prot_Q6CA33 [cytoplasm] → 2-oxoglutarate [mitochondrion] + H+_p+1 [mitochondrion] + NADH [mitochondrion] + CO2 [mitochondrion]
   Genes: YALI0E05137g and YALI0D06303g

26. fumarase, cytoplasmic
   fumarate + H2O + 0.0127838 prot_Q6CCT2 → (S)-malate  (cytoplasm)
   Genes: YALI0C06776g

27. fumarase, cytoplasmic (reversible)
   (S)-malate + 0.0319595 prot_Q6CCT2 → fumarate + H2O  (cytoplasm)
   Genes: YALI0C06776g

Genes: YALI0A14784g, YALI0D11374g, YALI0E29667g, YALI0D23397g, YALI0D04741g, YALI0E24013g, YALI0F04095g, YALI0D09361g, YALI0E14949g, YALI0C06776g, YALI0E05137g, YALI0D06303g, YALI0E33517g, YALI0E16929g, YALI0D20768g, YALI0C24101g, YALI0E27005g, YALI0F20702g, YALI0B09845g, YALI0D23683g, YALI0E34793g, YALI0D24431g